One subsystem of 1121114.32 (emmamglass/ProbioticsAndWomensHealth), a genome-scale metabolic model of Blautia producta ATCC 27340 = DSM 2950: 10 reactions and 10 genes.
The model file names no subsystems; reactions are grouped by the subsystem or pathway that their identifiers have in BiGG, VMH, KEGG or MetaCyc, so a group may be only a fragment of its pathway.
The model names genes by KEGG entries, such as dmt:DESME_06855. These are probably homologs, not this organism's own genes.

1. rxn02527, EC 1.1.1.-
   NADH + Butanal + H+ <=> n-Butanol + NAD  (cytosol)
   Genes: dmt:DESME_06855

2. ENZRXN-201-RXN, EC 1.1.1.-
   NADPH + H+ + Butanal <=> NADP + n-Butanol  (cytosol)
   Genes: dmt:DESME_06855

3. butanal dehydrogenase, EC 1.2.1.10, 1.2.1.57, 1.2.1.87
   NAD + CoA + Butanal <=> NADH + H+ + Butyryl-CoA  (cytosol)
   Genes: tmt:Tmath_2110 or bpro:PMF13cell1_04116 or bpro:PMF13cell1_00927

4. Atp:Butanoate 1-Phosphotransferase, EC 2.7.2.7
   Butyrate + ATP <=> Butanoylphosphate + ADP  (cytosol)
   Genes: caer:CSV91_01000 or bpro:PMF13cell1_00208

5. RXN-8889, EC 2.8.3.-
   4-Hydroxybutanoate + Acetyl-CoA <=> 4-Hydroxybutyryl-CoA + Acetate  (cytosol)
   Genes: med:MELS_0437

6. (R,R)-Butane-2,3-diol:NAD+ oxidoreductase, EC 1.1.1.4
   BDOH + NAD <=> ACTN + NADH + H+  (cytosol)
   Genes: ssm:Spirs_3456

7. Acetoin:NAD+ oxidoreductase, EC 1.1.1.-, 1.1.1.304, 1.1.1.5
   ACTN + NAD <=> DTYL + NADH + H+  (cytosol)
   Genes: apb:SAR116_1678

8. (R)-Acetoin:NAD+ oxidoreductase, EC 1.1.1.303
   (-)-acetoin + NAD <=> DTYL + NADH + H+  (cytosol)
   Genes: ssm:Spirs_3456

9. (S,S)-Butane-2,3-diol:NAD+ oxidoreductase, EC 1.1.1.76
   (S,S)-2,3-Butanediol + NAD <=> NADH + H+ + ACTN  (cytosol)
   Genes: apb:SAR116_1678

10. Vinylacetyl-CoA delta3-delta2-isomerase, EC 5.3.3.3
   3-Butenoyl-CoA <=> Crotonyl-CoA  (cytosol)
   Genes: bpro:PMF13cell1_01502

Genes: dmt:DESME_06855, tmt:Tmath_2110, bpro:PMF13cell1_04116, bpro:PMF13cell1_00927, caer:CSV91_01000, bpro:PMF13cell1_00208, med:MELS_0437, ssm:Spirs_3456, apb:SAR116_1678, bpro:PMF13cell1_01502

Subsystem: Butanoate metabolism